Pathway: Arginine and proline metabolism - Listeria monocytogenes 08-5923 (serotype 1/2a)
KEGG pathway lmy00330
Organism: Listeria monocytogenes 08-5923 (serotype 1/2a) (Prokaryotes > Bacteria > Bacilli > Listeria)
Projected from a reference pathway through KEGG orthologs, so not all of it need apply to this organism.
Class: Metabolism > Amino acid metabolism

Proline biosynthesis, glutamate => proline (module M00015, complete in this genome)
1) L-Glutamate => L-Glutamyl 5-phosphate. ATP + L-Glutamate <=> ADP + L-Glutamyl 5-phosphate (R00239, EC 2.7.2.11). Catalysed by glutamate 5-kinase: proB (LM5923_1351).
2) L-Glutamyl 5-phosphate => L-Glutamate 5-semialdehyde. L-Glutamate 5-semialdehyde + Orthophosphate + NADP+ <=> L-Glutamyl 5-phosphate + NADPH + H+ (R03313, EC 1.2.1.41). Catalysed by glutamate-5-semialdehyde dehydrogenase: proA (LM5923_1350).
3) L-Glutamate 5-semialdehyde <=> (S)-1-Pyrroline-5-carboxylate. L-Glutamate 5-semialdehyde <=> (S)-1-Pyrroline-5-carboxylate + H2O (R03314). Non-enzymatic.
4) (S)-1-Pyrroline-5-carboxylate <=> L-Proline. L-Proline + NADP+ <=> (S)-1-Pyrroline-5-carboxylate + NADPH + H+ (R01251, EC 1.5.1.2). Catalysed by pyrroline-5-carboxylate reductase: proC (LM5923_0429), LM5923_1480.

Further reactions
* (S)-1-Pyrroline-5-carboxylate <=> L-Proline. L-Proline + NAD+ <=> (S)-1-Pyrroline-5-carboxylate + NADH + H+ (R01248, EC 1.5.1.2). Catalysed by pyrroline-5-carboxylate reductase: proC, LM5923_1480.
* 4-Guanidinobutanamide => 4-Guanidinobutanoate. 4-Guanidinobutanamide + H2O <=> 4-Guanidinobutanoate + Ammonia (R03180, EC 3.5.1.4). Catalysed by amidase: LM5923_0882, LM5923_0257.
* Agmatine => N-Carbamoylputrescine. Agmatine + H2O <=> N-Carbamoylputrescine + Ammonia (R01416, EC 3.5.3.12). Catalysed by agmatine deiminase: LM5923_2925, LM5923_2927.
* Putrescine => N-Acetylputrescine. Acetyl-CoA + Putrescine <=> CoA + N-Acetylputrescine (R01154, EC 2.3.1.57). Catalysed by diamine N-acetyltransferase: LM5923_2548, LM5923_2963.
* Creatinine <=> Creatine. Creatinine + H2O <=> Creatine (R01884, EC 3.5.2.10). Catalysed by creatinine amidohydrolase: LM5923_0213, LM5923_2120.
* L-1-Pyrroline-3-hydroxy-5-carboxylate => Hydroxyproline. Hydroxyproline + NAD+ <=> L-1-Pyrroline-3-hydroxy-5-carboxylate + NADH + H+ (R03291, EC 1.5.1.2). Catalysed by pyrroline-5-carboxylate reductase: proC, LM5923_1480.
* L-1-Pyrroline-3-hydroxy-5-carboxylate => Hydroxyproline. Hydroxyproline + NADP+ <=> L-1-Pyrroline-3-hydroxy-5-carboxylate + NADPH + H+ (R03293, EC 1.5.1.2). Catalysed by pyrroline-5-carboxylate reductase: proC, LM5923_1480.
* L-erythro-4-Hydroxyglutamate => (4R)-4-Hydroxy-2-oxoglutarate. L-erythro-4-Hydroxyglutamate + 2-Oxoglutarate <=> (4R)-4-Hydroxy-2-oxoglutarate + L-Glutamate (R05052, EC 2.6.1.1). Catalysed by aspartate aminotransferase: aspB (LM5923_2049).
* L-erythro-4-Hydroxyglutamate => (4R)-4-Hydroxy-2-oxoglutarate. D-Aspartate + (4R)-4-Hydroxy-2-oxoglutarate <=> Oxaloacetate + L-erythro-4-Hydroxyglutamate (R05053, EC 2.6.1.21). Catalysed by D-alanine transaminase: daaA (LM5923_1718).

Modules complete in this genome
* Proline biosynthesis, glutamate => proline (M00015)
